B_thetaiotaomicron_VPI5482 (cumbof/muODE): PWY-8140
Organism: an organism or community that the file does not name
5 reactions and 3 genes.

1. glutamine racemase, EC 5.1.1.10, 5.1.1.1
   L-Glutamine <-> D-Glutamine  (cytosol)
   Genes: NC_004663_1_1435 or NC_004663_1_4206 or NC_004663_1_4246
   KEGG R00579; MetaNetX MNXR106589

2. serine racemase, EC 5.1.1.10, 5.1.1.1
   L-Serine <-> D-Serine  (cytosol)
   Genes: NC_004663_1_1435 or NC_004663_1_4206 or NC_004663_1_4246
   KEGG R00589; MetaNetX MNXR104348

3. ornithine racemase, EC 5.1.1.10, 5.1.1.1
   Ornithine <-> D-Ornithine  (cytosol)
   Genes: NC_004663_1_1435 or NC_004663_1_4206 or NC_004663_1_4246
   KEGG R00672; MetaNetX MNXR106636

4. 2-Amino-3-mercaptopropionic acid racemase, EC 5.1.1.10, 5.1.1.1
   L-Cysteine <-> D-Cysteine  (cytosol)
   Genes: NC_004663_1_1435 or NC_004663_1_4206 or NC_004663_1_4246
   KEGG R00903; MetaNetX MNXR106740

5. amino-acid racemase, EC 5.1.1.10, 5.1.1.1
   L-Amino acid <-> D-Amino acid  (cytosol)
   Genes: NC_004663_1_1435 or NC_004663_1_4206 or NC_004663_1_4246
   KEGG R01265; MetaNetX MNXR106895